Fatty acid elongation in Acholeplasma laidlawii (strain PG-8A)
Subsystem of Path2Models BMID000000141641, a genome-scale metabolic model of Acholeplasma laidlawii (strain PG-8A). It holds 1 reaction and 1 gene.
The model assigns no subsystems; reactions are grouped by the KEGG pathway of their KEGG reaction, so a group may be only a fragment of its pathway. Arrows are two-way because the pipeline did not curate directions.

reaction | equation | compartment | EC | gene rule | PMID
butanoyl-CoA:acetyl-CoA C-butanoyltransferase | CoA + 3-oxohexanoyl-CoA <-> acetyl-CoA(4-) + butanoyl-CoA | intracellular | 2.3.1.155, 2.3.1.16, 2.3.1.9 | ACL_RS02520 | -